AGORA2 Sarcina nov ERR2221238: Purine catabolism
Organism: Sarcina nov ERR2221238
10 reactions and 14 genes.

1. 5aizc decarboxylase, EC 4.1.1.21
   5-amino-1-(5-phospho-D-ribosyl)imidazole-4-carboxylate + proton → 5-amino-1-(5-phospho-D-ribosyl)imidazole + Carbon dioxide  (cytosol)
   Genes: (ERR2221238.contigs.RAST.CDS.2072 and unknown gene) or ERR2221238.contigs.RAST.CDS.2072

2. 5-Nucleotidase (IMP), EC 3.1.3.5, 3.1.3.99
   Water + IMP → Inosine + hydrogenphosphate  (cytosol)
   Genes: ERR2221238.contigs.RAST.CDS.292

3. Purine-Nucleoside Phosphorylase (Inosine), EC 2.4.2.1, 2.4.2.15
   Inosine + hydrogenphosphate ⇌ Hypoxanthine + alpha-D-Ribose 1-phosphate  (cytosol)
   Genes: ERR2221238.contigs.RAST.CDS.2745 or ERR2221238.contigs.RAST.CDS.3104 or ERR2221238.contigs.RAST.CDS.3306

4. Purine-Nucleoside Phosphorylase (Deoxyinosine), EC 2.4.2.1, 2.4.2.4
   Deoxyinosine + hydrogenphosphate ⇌ 2-Deoxy-D-ribose 1-phosphate + Hypoxanthine  (cytosol)
   Genes: ERR2221238.contigs.RAST.CDS.2745 or ERR2221238.contigs.RAST.CDS.3104 or ERR2221238.contigs.RAST.CDS.3306

5. Purine-Nucleoside Phosphorylase (Deoxyadenosine), EC 2.4.2.1
   2-deoxyadenosine + hydrogenphosphate ⇌ 2-Deoxy-D-ribose 1-phosphate + Adenine  (cytosol)
   Genes: ERR2221238.contigs.RAST.CDS.3104 or ERR2221238.contigs.RAST.CDS.2745 or ERR2221238.contigs.RAST.CDS.3306

6. Purine-Nucleoside Phosphorylase (Deoxyguanosine), EC 2.4.2.1, 2.4.2.4
   Deoxyguanosine + hydrogenphosphate ⇌ 2-Deoxy-D-ribose 1-phosphate + Guanine  (cytosol)
   Genes: ERR2221238.contigs.RAST.CDS.3306 or ERR2221238.contigs.RAST.CDS.3104 or ERR2221238.contigs.RAST.CDS.2745

7. Guanine Deaminase, EC 3.5.4.3
   Guanine + Water + proton → Ammonium + Xanthine  (cytosol)
   Genes: ERR2221238.contigs.RAST.CDS.3227

8. xanthine phosphoribosyltransferase, EC 2.4.2.22, 2.4.2.8
   5-Phospho-alpha-D-ribose 1-diphosphate + Xanthine → Diphosphate + Xanthosine 5-phosphate  (cytosol)
   Genes: (ERR2221238.contigs.RAST.CDS.1567 or ERR2221238.contigs.RAST.CDS.2722) or ERR2221238.contigs.RAST.CDS.1106

9. Xanthine:NAD+ Oxidoreductase, EC 1.17.1.4
   Water + Nicotinamide adenine dinucleotide + Xanthine → proton + Nicotinamide adenine dinucleotide - reduced + Urate  (cytosol)
   Genes: (ERR2221238.contigs.RAST.CDS.1335 or ERR2221238.contigs.RAST.CDS.3224) and (ERR2221238.contigs.RAST.CDS.2161 or ERR2221238.contigs.RAST.CDS.1335 or ERR2221238.contigs.RAST.CDS.3226) and ERR2221238.contigs.RAST.CDS.3225

10. Purine-Nucleoside Phosphorylase (Guanosine), EC 2.4.2.1, 2.4.2.15
   Guanosine + hydrogenphosphate ⇌ Guanine + alpha-D-Ribose 1-phosphate  (cytosol)
   Genes: ERR2221238.contigs.RAST.CDS.3306 or ERR2221238.contigs.RAST.CDS.2745 or ERR2221238.contigs.RAST.CDS.3104

Genes: ERR2221238.contigs.RAST.CDS.2072, ERR2221238.contigs.RAST.CDS.3227, ERR2221238.contigs.RAST.CDS.292, ERR2221238.contigs.RAST.CDS.3104, ERR2221238.contigs.RAST.CDS.2745, ERR2221238.contigs.RAST.CDS.3306, ERR2221238.contigs.RAST.CDS.1567, ERR2221238.contigs.RAST.CDS.2722, ERR2221238.contigs.RAST.CDS.1106, ERR2221238.contigs.RAST.CDS.1335, ERR2221238.contigs.RAST.CDS.3224, ERR2221238.contigs.RAST.CDS.2161, ERR2221238.contigs.RAST.CDS.3226, ERR2221238.contigs.RAST.CDS.3225